One subsystem of Methanosaeta_concilii_constrained_20150305.1_ADP_reaction_Biomass_ATP_ECHH_removed (SystemsBioinformatics/pub-data), a genome-scale metabolic model of Methanothrix soehngenii: 26 reactions and 28 genes.
The model file names no subsystems; reactions are grouped by the subsystem or pathway that their identifiers have in BiGG, VMH, KEGG or MetaCyc, so a group may be only a fragment of its pathway.

1. shikimate dehydrogenase, EC 1.1.1.25
   NADPH + H+ + 3-Dehydroshikimate <=> NADP+ + Shikimate  (cytosol)
   Genes: SA1424

2. shikimate kinase, EC 2.7.1.71
   ATP + Shikimate => Shikimate 5-phosphate + H+ + ADP  (cytosol)
   Genes: SA1368

3. _3-phosphoshikimate 1-carboxyvinyltransferase, EC 2.5.1.19
   Phosphoenolpyruvate + Shikimate 5-phosphate <=> 5-O-(1-Carboxyvinyl)-3-phosphoshikimate + Phosphate  (cytosol)
   Genes: SA1297

4. chorismate synthase, EC 4.2.3.5
   5-O-(1-Carboxyvinyl)-3-phosphoshikimate => Phosphate + chorismate  (cytosol)
   Genes: SA1299

5. anthranilate synthase, EC 4.1.3.27
   chorismate + L-Glutamine => L-Glutamate + Pyruvate + H+ + Anthranilate  (cytosol)
   Genes: (SA1199) and (SA0668 or SA1200)

6. anthranilate phosphoribosyltransferase, EC 2.4.2.18
   5-Phospho-alpha-D-ribose 1-diphosphate + Anthranilate => Diphosphate + N-(5-Phospho-D-ribosyl)anthranilate  (cytosol)
   Genes: SA1201

7. phosphoribosylanthranilate isomerase (irreversible), EC 5.3.1.24
   N-(5-Phospho-D-ribosyl)anthranilate => 1-(2-Carboxyphenylamino)-1-deoxy-D-ribulose 5-phosphate  (cytosol)
   Genes: HP1279

8. indole-3-glycerol-phosphate synthase, EC 4.1.1.48
   H+ + 1-(2-Carboxyphenylamino)-1-deoxy-D-ribulose 5-phosphate => H2O + C-(3-Indolyl)-glycerol 3-phosphate + CO2  (cytosol)
   Genes: SA1202

9. tryptophan synthase (indoleglycerol phosphate), EC 4.2.1.20
   C-(3-Indolyl)-glycerol 3-phosphate => Indole + Glyceraldehyde 3-phosphate  (cytosol)
   Genes: (HP1278) and (HP1277)

10. tryptophan synthase (indole), EC 4.2.1.20
   L-Serine + Indole => H2O + L-Tryptophan  (cytosol)
   Genes: (HP1278) and (HP1277)

11. tryptophan synthase (indoleglycerol phosphate), EC 4.2.1.20
   L-Serine + C-(3-Indolyl)-glycerol 3-phosphate => H2O + L-Tryptophan + Glyceraldehyde 3-phosphate  (cytosol)
   Genes: SA1205 and SA1204

12. tyrosine transaminase, EC 2.6.1.5
   2-Oxoglutarate + L-Tyrosine <=> L-Glutamate + 3-(4-Hydroxyphenyl)pyruvate  (cytosol)
   Genes: SA0679 or SA2469

13. indolepyruvate ferredoxin oxidoreductase (hydroxyphenylpyvurate)
   3-(4-Hydroxyphenyl)pyruvate + 2 ferredoxin (oxidized) 2[4Fe-4S] + CoA <=> 2 ferredoxin (reduced) 2[4Fe-4S] + CO2 + H+ + 4-Hydroxyphenylacetyl-CoA  (cytosol)
   Genes: (Mbar_A0058) and (Mbar_A0057) or (Mbar_A2988) and (Mbar_A2987)

14. indolepyruvate ferredoxin oxidoreductase
   Indolepyruvate + 2 ferredoxin (oxidized) 2[4Fe-4S] + CoA <=> 2 ferredoxin (reduced) 2[4Fe-4S] + CO2 + H+ + S-2-(indol-3-yl)acetyl-CoA  (cytosol)
   Genes: (Mbar_A0058) and (Mbar_A0057) or (Mbar_A2988) and (Mbar_A2987)

15. indolepyruvate ferredoxin oxidoreductase (phenylpyvurate)
   Phenylpyruvate + 2 ferredoxin (oxidized) 2[4Fe-4S] + CoA <=> 2 ferredoxin (reduced) 2[4Fe-4S] + CO2 + Phenylacetyl-CoA + H+  (cytosol)
   Genes: (Mbar_A2988) and (Mbar_A2987) or (Mbar_A2175) and (Mbar_A2174) and (Mbar_A2173) or (Mbar_A0058) and (Mbar_A0057)

16. phenylalanine transaminase, EC 2.6.1.58
   2-Oxoglutarate + L-Phenylalanine <=> L-Glutamate + Phenylpyruvate  (cytosol)
   Genes: SA0679 or SA2469

17. chorismate mutase, EC 5.4.99.5
   chorismate => Prephenate  (cytosol)
   Genes: SA1558

18. prephenate dehydrogenase, EC 1.3.1.12
   Prephenate + NAD+ => CO2 + 3-(4-Hydroxyphenyl)pyruvate + NADH  (cytosol)
   Genes: SA1197

19. prephenate dehydratase, EC 4.2.1.51
   H+ + Prephenate => H2O + CO2 + Phenylpyruvate  (cytosol)
   Genes: SA1731

20. fructose-bisphosphate oxidase
   D-Fructose 1,6-bisphosphate + NAD+ => 4-ketofructose 1,6-bisphosphate + H+ + NADH  (cytosol)

21. 4-ketofructose 1,6-bisphosphate phosphatase
   4-ketofructose 1,6-bisphosphate => 4,5-diketo-6-deoxyfructose 1-phosphate + Phosphate  (cytosol)

22. 6-deoxy-5-ketofructose 1-phosphate synthase
   4,5-diketo-6-deoxyfructose 1-phosphate + H+ + NADH => 6-deoxy-5-ketofructose 1-phosphate + NAD+  (cytosol)

23. 6-deoxy-5-ketofructose 1-phosphate
   6-deoxy-5-ketofructose 1-phosphate + H+ + NADH <=> 6-deoxy-5-ketomannitol 1-phosphate + NAD+  (cytosol)

24. _6-deoxy-5-ketomannitol 1-phosphate:L-aspartate semialdehyde ligase
   6-deoxy-5-ketomannitol 1-phosphate + L-Aspartate 4-semialdehyde => 3,7-dideoxy-D-threo-hepto-2-amino-6-ulosonate + Glyceraldehyde 3-phosphate  (cytosol)
   Genes: Mbar_A0920

25. _3,7-dideoxy-D-threo-hepto-2,6-diulosonate synthase
   3,7-dideoxy-D-threo-hepto-2-amino-6-ulosonate + H2O + NAD+ => Ammonium + H+ + NADH + 3,7-dideoxy-D-threo-hepto-2,6-diulosonate  (cytosol)
   Genes: Mbar_A0921

26. _3-dehydroquinate synthase
   3,7-dideoxy-D-threo-hepto-2,6-diulosonate => 3-Dehydroquinate  (cytosol)
   Genes: Mbar_A0921

Subsystem: Tyrosine, Tryptophan, and Phenylalanine Metabolism